L_lactis_310 (DriesClose/Validation-PaRMMoSaHN): tetrahydromonapterin biosynthesis
Organism: an organism or community that the file does not name
5 reactions and 1 gene.

1. GTP 7,8-8,9-dihydrolase (rxn00299_c0), EC 3.5.4.16
   H2O + GTP => 2 H+ + Formate + 7,8-Dihydroneopterin 3'-triphosphate  (cytosol)
   Genes: MAHDIM_06575

2. formamidopyrimidine nucleoside triphosphate amidohydrolase (rxn03419_c0), EC 3.5.4.16
   H2O + Formamidopyrimidine nucleoside triphosphate <=> H+ + Formate + 2,5-Diaminopyrimidine nucleoside triphosphate  (cytosol)
   Genes: MAHDIM_06575

3. 2,5-Diaminopyrimidine nucleoside triphosphate mutase (rxn03421_c0), EC 3.5.4.16
   2,5-Diaminopyrimidine nucleoside triphosphate <=> 2,5-Diamino-6-(5'-triphosphoryl-3',4'-trihydroxy-2'-oxopentyl)- amino-4-oxopyrimidine  (cytosol)
   Genes: MAHDIM_06575

4. 2-Amino-4-hydroxy-6-(erythro-1,2,3-trihydroxypropyl) dihydropteridine triphosphate hydrolase (rxn03174_c0), EC 3.5.4.16
   2,5-Diamino-6-(5'-triphosphoryl-3',4'-trihydroxy-2'-oxopentyl)- amino-4-oxopyrimidine => H2O + 7,8-Dihydroneopterin 3'-triphosphate  (cytosol)
   Genes: MAHDIM_06575

5. GTP 8,9-hydrolase (rxn00302_c0), EC 3.5.4.16
   H2O + GTP => H+ + Formamidopyrimidine nucleoside triphosphate  (cytosol)
   Genes: MAHDIM_06575